One subsystem of AGORA 1.03 Faecalibacterium prausnitzii A2-165, a genome-scale metabolic model of Faecalibacterium prausnitzii A2-165: 20 reactions and 11 genes.

1. alkaline phosphatase (Dihydroneopterin), EC 3.1.3.1
   7,8-dihydroneopterin 3-triphosphate(4-) + 3 H2O → Dihydroneopterin + 2 H+ + 3 phosphate  (cytosol)
   Genes: g.1372.peg.1056

2. Meso-diaminopimelate D-dehydrogenase
   meso-2,6-Diaminoheptanedioate + H2O + NADP+ ⇌ H+ + L-2-Amino-6-oxopimelate + NADPH + Ammonium  (cytosol)

3. dihydrofolate synthase, EC 6.3.2.12, 6.3.2.17
   ATP + Dihydropteroate + L-glutamate(1-) → ADP + 7,8-Dihydrofolate + H+ + phosphate  (cytosol)
   Genes: 411483.3.peg.2388

4. aminomethyltransferase
   5-formyltetrahydrofolate(2-) + H+ ⇌ H2O + 5,10-Methenyltetrahydrofolate  (cytosol)
   Genes: g.1372.peg.804

5. Methenyltetrahydrofolate Cyclohydrolase, EC 1.5.1.15, 3.5.4.9
   H2O + 5,10-Methenyltetrahydrofolate ⇌ 10-Formyltetrahydrofolate + H+  (cytosol)
   Genes: g.1372.peg.683 or (g.1372.peg.2686 and g.1372.peg.2686)

6. Folylpolyglutamate Synthetase (10Fthf)
   10-Formyltetrahydrofolate + ATP + 4 L-glutamate(1-) → 10-formyltetrahydrofolate-[Glu](5) + ADP + 3 H2O + H+ + phosphate  (cytosol)
   Genes: g.1372.peg.1283 and g.1372.peg.1283

7. Methylenetetrahydrofolate Dehydrogenase (NADP), EC 1.5.1.5
   5,10-Methylenetetrahydrofolate + NADP+ ⇌ 5,10-Methenyltetrahydrofolate + NADPH  (cytosol)
   Genes: g.1372.peg.2686 and g.1372.peg.2686

8. 5-Formethyltetrahydrofolate Cyclo-Ligase, EC 6.3.3.2
   5-formyltetrahydrofolate(2-) + ATP → ADP + 5,10-Methenyltetrahydrofolate + phosphate  (cytosol)
   Genes: g.1372.peg.2473

9. Glutamate formiminotransferase (EC 2.1.2.5) @ Glutamate formyltransferase
   5-Formiminotetrahydrofolate + L-glutamate(1-) ⇌ N-Formimidoyl-L-glutamate + H+ + 5,6,7,8-Tetrahydrofolate  (cytosol)
   Genes: g.1372.peg.737

10. tetrahydrofolate NAD oxidoreductase
   2 NAD+ + 5,6,7,8-Tetrahydrofolate ⇌ Folate + H+ + 2 NADH  (cytosol)
   Genes: unknown gene

11. Folylpolyglutamate Synthetase
   ATP + 4 L-glutamate(1-) + 5,6,7,8-Tetrahydrofolate → pentaglutamyl folate (THF) + ADP + 3 H2O + H+ + phosphate  (cytosol)
   Genes: 411483.3.peg.2388

12. TetrahydrofolateL-glutamate gamma-ligase (ADP-forming), EC 6.3.2.17
   ATP + L-glutamate(1-) + 5,6,7,8-Tetrahydrofolate → ADP + H+ + phosphate + Tetrahydrofolyl-[Glu](2)  (cytosol)
   Genes: g.1372.peg.1283 and g.1372.peg.1283

13. Formate-Tetrahydrofolate Ligase
   ATP + Formate + 5,6,7,8-Tetrahydrofolate → 10-Formyltetrahydrofolate + ADP + phosphate  (cytosol)
   Genes: g.1372.peg.683

14. Glycine Cleavage System, EC 1.4.4.2, 1.8.1.4, 2.1.2.10
   Glycine + NAD+ + 5,6,7,8-Tetrahydrofolate → CO2 + 5,10-Methylenetetrahydrofolate + NADH + Ammonium  (cytosol)
   Genes: g.1372.peg.804

15. methylenetetrahydrofolate reductase NADPH2
   5-Methyltetrahydrofolate + NADP+ ⇌ 2 H+ + 5,10-Methylenetetrahydrofolate + NADPH  (cytosol)
   Genes: g.1372.peg.1255

16. 5-Methyltetrahydrofolate:NAD+ Oxidoreductase / Ec:1.5.1.20
   5-Methyltetrahydrofolate + NAD+ ⇌ 2 H+ + 5,10-Methylenetetrahydrofolate + NADH  (cytosol)
   Genes: g.1372.peg.1255

17. GTP 7, 8-8, 9-Dihydrolase, EC 3.5.4.16
   GTP + H2O → Formamidopyrimidine nucleoside triphosphate  (cytosol)
   Genes: g.1372.peg.990 or g.1372.peg.255

18. Formamidopyrimidine Nucleoside Triphosphate 7, 8-8, 9-Dihydrolase, EC 3.5.4.16
   Formamidopyrimidine nucleoside triphosphate + H2O → 2,5-Diaminopyrimidine nucleoside triphosphate + Formate + H+  (cytosol)
   Genes: g.1372.peg.255 or g.1372.peg.990

19. GTP 7, 8-8, 9-Dihydrolase, EC 3.5.4.16
   2,5-Diaminopyrimidine nucleoside triphosphate → 2,5-Diamino-6-(5-triphosphoryl-3,4-trihydroxy-2-oxopentyl)- amino-4-oxopyrimidine  (cytosol)
   Genes: g.1372.peg.990 or g.1372.peg.255

20. 2-Amino-4-Hydroxy-6- (Erythro-1, 2, 3-Trihydroxypropyl) Dihydropteridine Triphosphate 7, 8-8, 9-Dihydrolase, EC 3.5.4.16
   7,8-dihydroneopterin 3-triphosphate(4-) + H2O → 2,5-Diamino-6-(5-triphosphoryl-3,4-trihydroxy-2-oxopentyl)- amino-4-oxopyrimidine  (cytosol)
   Genes: g.1372.peg.990 or g.1372.peg.255

Genes: g.1372.peg.1056, 411483.3.peg.2388, g.1372.peg.804, g.1372.peg.1283, g.1372.peg.2473, g.1372.peg.683, g.1372.peg.737, g.1372.peg.1255, g.1372.peg.2686, g.1372.peg.990, g.1372.peg.255

Subsystem: Folate metabolism